Sphingolipid metabolism in Caulobacter crescentus (strain ATCC 19089 / CB15)
Subsystem of Path2Models BMID000000141342, a genome-scale metabolic model of Caulobacter crescentus (strain ATCC 19089 / CB15). It holds 2 reactions and 1 gene.
The model assigns no subsystems; reactions are grouped by the KEGG pathway of their KEGG reaction, so a group may be only a fragment of its pathway. Arrows are two-way because the pipeline did not curate directions.

reaction | equation | compartment | EC | gene rule | PMID
UDP-glucose:N-acylsphingosine D-glucosyltransferase | H(+) + UDP + beta-D-glucosyl-(1<->1)-ceramide ⇌ N-acylsphingosine + UDP-D-glucose(2-) | intracellular | 2.4.1.80 | CC_1757 | -
D-Glucosyl-N-acylsphingosine glucohydrolase | H2O + beta-D-glucosyl-(1<->1)-ceramide ⇌ N-acylsphingosine + D-glucopyranose | intracellular | 3.2.1.45, 3.2.1.62 | CC_1757 | -